Aminobenzoate degradation in Escherichia coli (strain SMS-3-5 / SECEC)
Subsystem of Path2Models BMID000000140355, a genome-scale metabolic model of Escherichia coli (strain SMS-3-5 / SECEC). It holds 11 reactions and 16 genes.
The model assigns no subsystems; reactions are grouped by the KEGG pathway of their KEGG reaction, so a group may be only a fragment of its pathway. Arrows are two-way because the pipeline did not curate directions.

- H2O + crotonoyl-CoA(4-) <=> (S)-3-hydroxybutanoyl-CoA(4-) in the intracellular. (S)-3-Hydroxybutanoyl-CoA hydro-lyase (EC 4.2.1.-, 4.2.1.116, 4.2.1.17, 4.2.1.55), encoded by EcSMS35_2500 or EcSMS35_4227 or MetaCyc_GHHB_4670_MONOMER.
- H2O + 4-nitrophenyl phosphate <=> H(+) + 4-nitrophenolate + phosphate in the intracellular. 4-Nitrophenyl phosphate phosphohydrolase (EC 3.1.3.1, 3.1.3.2, 3.1.3.41), encoded by EcSMS35_0413 or EcSMS35_2136 or EcSMS35_4517.
- H2O + paraoxon <=> 2 H(+) + diethylphosphate + 4-nitrophenolate in the intracellular. R05548 (EC 3.1.8.1), encoded by MetaCyc_GHHB_1079_MONOMER.
- H2O + diethylthiophosphate <=> H(+) + diethylphosphate + hydrogen sulfide in the intracellular. R05486, no gene assigned.
- H2O + parathion <=> 2 H(+) + diethylthiophosphate + 4-nitrophenolate in the intracellular. R05421 (EC 3.1.8.1), encoded by MetaCyc_GHHB_1079_MONOMER.
- 3 H(+) + NADH(2-) + anthranilate + dioxygen <=> CO(2) + NH4(+) + catechol + NAD(+) in the intracellular. Anthranilate,NADH:oxygen oxidoreductase (1,2-hydroxylating, deaminating, decarboxylating) (EC 1.14.12.1), encoded by EcSMS35_2693 or EcSMS35_2695.
- 3 H(+) + anthranilate + dioxygen + NADPH <=> CO(2) + NH4(+) + catechol + NADP(+) in the intracellular. Anthranilate,NADPH:oxygen oxidoreductase (1,2-hydroxylating, deaminating, decarboxylating) (EC 1.14.12.1), encoded by EcSMS35_2693 or EcSMS35_2695.
- H(+) + 4-hydroxybenzoate <=> CO(2) + phenol in the intracellular. 4-hydroxybenzoate carboxy-lyase (phenol-forming) (EC 4.1.1.61), encoded by MetaCyc_GHHB_2859_MONOMER or MetaCyc_GHHB_2860_MONOMER or MetaCyc_GHHB_2861_MONOMER.
- H2O + Benzoyl phosphate <=> 2 H(+) + benzoate + phosphate in the intracellular. Benzoyl phosphate phosphohydrolase (EC 3.6.1.7), encoded by EcSMS35_2149.
- acetate + 3-hydroxy-5- oxohexanoyl-CoA <=> acetyl-CoA(4-) + 3-hydroxy-5-oxohexanoate in the intracellular. 3-hydroxy-5-oxohexanoyl-CoA:acetate CoA-transferase (EC 2.8.3.-, 2.8.3.8), encoded by EcSMS35_2370 or EcSMS35_2371.
- H2O + 4-sulfomuconolactone <=> H(+) + maleylacetate + HSO(3)(-) in the intracellular. R05420 (EC 3.1.1.-, 3.1.1.92), encoded by EcSMS35_0519.

Genes: EcSMS35_2500, EcSMS35_4227, MetaCyc_GHHB_4670_MONOMER, EcSMS35_0413, EcSMS35_2136, EcSMS35_4517, EcSMS35_2693, EcSMS35_2695, EcSMS35_2149, EcSMS35_2370, EcSMS35_2371, EcSMS35_0519, MetaCyc_GHHB_1079_MONOMER, MetaCyc_GHHB_2859_MONOMER, MetaCyc_GHHB_2860_MONOMER, MetaCyc_GHHB_2861_MONOMER